Biosynthesis of secondary metabolites - Thiomicrolovo subterrani (part 2 of 2)
KEGG pathway tsub01110
Organism: Thiomicrolovo subterrani (Prokaryotes > Bacteria > Campylobacterota > Thiomicrolovo)
Derived from the reference map by orthology, which does not show that the pathway is active here.
Only part of this genome's gene assignments is listed here.

## Further reactions
  2-C-Methyl-D-erythritol 2,4-cyclodiphosphate <=> 1-Hydroxy-2-methyl-2-butenyl 4-diphosphate. 1-Hydroxy-2-methyl-2-butenyl 4-diphosphate + H2O + Oxidized flavodoxin <=> 2-C-Methyl-D-erythritol 2,4-cyclodiphosphate + Reduced flavodoxin (R10859, EC 1.17.7.3). Catalysed by (E)-4-hydroxy-3-methylbut-2-enyl-diphosphate synthase: ispG.
  Anthraniloyl-CoA <=> 2-Methylquinolin-4-ol. Anthraniloyl-CoA + 2 Malonyl-CoA <=> 2-Methylquinolin-4-ol + 3 CO2 + 3 CoA (R12049, EC 2.3.1.-). Catalysed by acyl carrier protein: acpP (WCX49_02280).
  Indoleglycerol phosphate <=> Indole. Indoleglycerol phosphate <=> Indole + D-Glyceraldehyde 3-phosphate (R02340, EC 4.2.1.20). Catalysed by tryptophan synthase alpha chain: trpA (WCX49_10785).
  L-Methionine <=> S-Adenosyl-L-methionine. Orthophosphate + Diphosphate + S-Adenosyl-L-methionine <=> ATP + L-Methionine + H2O (R00177, EC 2.5.1.6). Catalysed by S-adenosylmethionine synthetase: metK (WCX49_03275).
  Citrate <=> cis-Aconitate. Citrate <=> cis-Aconitate + H2O (R01325, EC 4.2.1.3). Catalysed by aconitate hydratase 2 / 2-methylisocitrate dehydratase: acnB (WCX49_05355).
  cis-Aconitate <=> Isocitrate. Isocitrate <=> cis-Aconitate + H2O (R01900, EC 4.2.1.3). Catalysed by aconitate hydratase 2 / 2-methylisocitrate dehydratase: acnB.
  (S)-Malate <=> Oxaloacetate. (S)-Malate + NAD+ <=> Oxaloacetate + NADH + H+ (R00342, EC 1.1.1.37). Catalysed by malate dehydrogenase: mdh (WCX49_06790).
  Amylose <=> Starch (R02110, EC 2.4.1.18). Catalysed by 1,4-alpha-glucan branching enzyme: glgB (WCX49_06980).
  Indoleglycerol phosphate <=> L-Tryptophan. L-Serine + Indoleglycerol phosphate <=> L-Tryptophan + D-Glyceraldehyde 3-phosphate + H2O (R02722, EC 4.2.1.20). Catalysed by tryptophan synthase alpha chain: trpA.
  dTDP-glucose <=> dTDP-4-oxo-6-deoxy-D-glucose. dTDP-glucose <=> dTDP-4-oxo-6-deoxy-D-glucose + H2O (R06513, EC 4.2.1.46). Catalysed by dTDP-glucose 4,6-dehydratase: rfbB (WCX49_11330).
  Chorismate <=> Prephenate (R01715, EC 5.4.99.5). Catalysed by chorismate mutase / prephenate dehydratase: pheA (WCX49_11040).
  Prephenate <=> Phenylpyruvate. Prephenate <=> Phenylpyruvate + H2O + CO2 (R01373, EC 4.2.1.51). Catalysed by chorismate mutase / prephenate dehydratase: pheA.
  Phenylpyruvate <=> L-Phenylalanine. L-Phenylalanine + 2-Oxoglutarate <=> Phenylpyruvate + L-Glutamate (R00694, EC 2.6.1.9). Catalysed by histidinol-phosphate aminotransferase: hisC.
  L-Arogenate <=> L-Phenylalanine. L-Arogenate <=> L-Phenylalanine + H2O + CO2 (R00691, EC 4.2.1.51). Catalysed by chorismate mutase / prephenate dehydratase: pheA.
  Acetyl-CoA <=> Malonyl-CoA. ATP + Acetyl-CoA + HCO3- <=> ADP + Orthophosphate + Malonyl-CoA (R00742, EC 6.4.1.2). Catalysed by acetyl-CoA carboxylase carboxyl transferase subunit beta: accD (WCX49_05580); acetyl-CoA carboxylase biotin carboxyl carrier protein: accB (WCX49_12650).
  Acetate <=> Acetyl-CoA. ATP + Acetate + CoA <=> AMP + Diphosphate + Acetyl-CoA (R00235, EC 6.2.1.1). Catalysed by acetyl-CoA synthetase: acs (WCX49_09600).
  Malonyl-CoA <=> Dodecanoyl-[acyl-carrier protein]. Malonyl-CoA + Acetyl-CoA <=> Dodecanoyl-[acyl-carrier protein] (R11671). Catalysed by enoyl-[acyl-carrier protein] reductase I: fabI (WCX49_02895).
  Oxaloacetate <=> Phosphoenolpyruvate. ATP + Oxaloacetate <=> ADP + Phosphoenolpyruvate + CO2 (R00341, EC 4.1.1.49). Catalysed by phosphoenolpyruvate carboxykinase (ATP): pckA (WCX49_03045).
  Pyruvate <=> Phosphoenolpyruvate. ATP + Pyruvate <=> ADP + Phosphoenolpyruvate (R00200, EC 2.7.1.40). Catalysed by pyruvate kinase: pyk (WCX49_00050), WCX49_09070.
  Pyruvate <=> Acetyl-CoA. 2 Reduced ferredoxin + Acetyl-CoA + CO2 + 2 H+ <=> 2 Oxidized ferredoxin + Pyruvate + CoA (R01196, EC 1.2.7.1). Catalysed by pyruvate-ferredoxin/flavodoxin oxidoreductase: nifJ (WCX49_10550).
  L-Tyrosine <=> 3-(4-Hydroxyphenyl)pyruvate. L-Tyrosine + 2-Oxoglutarate <=> 3-(4-Hydroxyphenyl)pyruvate + L-Glutamate (R00734, EC 2.6.1.9). Catalysed by histidinol-phosphate aminotransferase: hisC.
  Dimethylallyl diphosphate <=> tRNA containing 6-isopentenyladenosine. Dimethylallyl diphosphate + tRNA adenine <=> Diphosphate + tRNA containing 6-isopentenyladenosine (R01122, EC 2.5.1.75). Catalysed by tRNA dimethylallyltransferase: miaA (WCX49_11390).
  3-[(1-Carboxyvinyl)oxy]benzoate <=> 6-Amino-6-deoxyfutalosine. S-Adenosyl-L-methionine + 3-[(1-Carboxyvinyl)oxy]benzoate + H2O <=> 6-Amino-6-deoxyfutalosine + L-Methionine + HCO3- (R10667, EC 2.5.1.120). Catalysed by aminodeoxyfutalosine synthase: mqnE (WCX49_11195).
  Dehypoxanthine futalosine <=> Cyclic dehypoxanthine futalosine. Dehypoxanthine futalosine + S-Adenosyl-L-methionine <=> Cyclic dehypoxanthine futalosine + 5'-Deoxyadenosine + L-Methionine (R08588, EC 1.21.98.1). Catalysed by cyclic dehypoxanthinyl futalosine synthase: WCX49_10700.
  Cyclic dehypoxanthine futalosine <=> 1,4-Dihydroxy-6-naphthoate. Cyclic dehypoxanthine futalosine <=> 1,4-Dihydroxy-6-naphthoate + Glycerone (R08589, EC 4.1.99.29). Catalysed by 5,8-dihydroxy-2-naphthoate synthase: WCX49_00890.
  L-Glutamate <=> 2-Oxoglutarate. 2 L-Glutamate + NADP+ <=> L-Glutamine + 2-Oxoglutarate + NADPH + H+ (R00114, EC 1.4.1.13). Catalysed by glutamate synthase (NADPH) large chain: gltB (WCX49_05570); glutamate synthase (NADPH) small chain: WCX49_05575.
  L-Glutamate <=> L-Glutamyl 5-phosphate. ATP + L-Glutamate <=> ADP + L-Glutamyl 5-phosphate (R00239, EC 2.7.2.11). Catalysed by glutamate 5-kinase: proB (WCX49_00115), proB (WCX49_04025).
  N-Acetyl-L-glutamate <=> N-Acetyl-L-glutamate 5-phosphate. ATP + N-Acetyl-L-glutamate <=> ADP + N-Acetyl-L-glutamate 5-phosphate (R02649, EC 2.7.2.8). Catalysed by acetylglutamate kinase: argB (WCX49_07380).
  Uroporphyrinogen I <=> Coproporphyrinogen I. Uroporphyrinogen I <=> Coproporphyrinogen I + 4 CO2 (R04972, EC 4.1.1.37). Catalysed by uroporphyrinogen decarboxylase: hemE.
  3-Phospho-D-glycerate <=> 3-Phosphonooxypyruvate. 3-Phospho-D-glycerate + NAD+ <=> 3-Phosphonooxypyruvate + NADH + H+ (R01513, EC 1.1.1.95). Catalysed by D-3-phosphoglycerate dehydrogenase / 2-oxoglutarate reductase: serA (WCX49_04790).
  L-Serine <=> Pyruvate. L-Serine <=> Pyruvate + Ammonia (R00220, EC 4.3.1.19). Catalysed by threonine dehydratase: ilvA (WCX49_05090).
  L-Serine <=> O-Phospho-L-serine. O-Phospho-L-serine + H2O <=> L-Serine + Orthophosphate (R00582, EC 3.1.3.3). Catalysed by phosphoserine phosphatase: serB (WCX49_03330).
  L-Cystathionine <=> L-Homocysteine. L-Cystathionine + H2O <=> L-Homocysteine + Ammonia + Pyruvate (R01286, EC 4.4.1.13). Catalysed by cysteine-S-conjugate beta-lyase: WCX49_10830.
  L-Homocysteine <=> L-Methionine. 5-Methyltetrahydrofolate + L-Homocysteine <=> Tetrahydrofolate + L-Methionine (R00946, EC 2.1.1.13). Catalysed by 5-methyltetrahydrofolate--homocysteine methyltransferase: metH (WCX49_00915).
  L-Homocysteine <=> L-Methionine. 5-Methyltetrahydropteroyltri-L-glutamate + L-Homocysteine <=> Tetrahydropteroyltri-L-glutamate + L-Methionine (R04405, EC 2.1.1.14). Catalysed by 5-methyltetrahydropteroyltriglutamate--homocysteine methyltransferase: metE (WCX49_07260).
  2-Phospho-D-glycerate <=> Phosphoenolpyruvate. 2-Phospho-D-glycerate <=> Phosphoenolpyruvate + H2O (R00658, EC 4.2.1.11). Catalysed by enolase 1/2/3: eno (WCX49_00900).
  2-Phospho-D-glycerate <=> 3-Phospho-D-glycerate (R01518, EC 5.4.2.12). Catalysed by 2,3-bisphosphoglycerate-independent phosphoglycerate mutase: gpmI (WCX49_02270).
  Ammonia <=> L-Glutamine. L-Glutamine + H2O <=> L-Glutamate + Ammonia (R00256, EC 3.5.1.2, 6.3.5.5). Catalysed by carbamoyl-phosphate synthase large subunit: carB; carbamoyl-phosphate synthase small subunit: carA; phosphoribosylformylglycinamidine synthase subunit PurQ / glutaminase: purQ (WCX49_08690).
  ADP <=> ATP. ATP + NDP <=> ADP + Nucleoside triphosphate (R00331, EC 2.7.4.6). Catalysed by nucleoside-diphosphate kinase: ndk (WCX49_03285).
  N-Acetyl-L-glutamate 5-semialdehyde <=> N-Acetyl-L-glutamate 5-phosphate. N-Acetyl-L-glutamate 5-semialdehyde + Orthophosphate + NADP+ <=> N-Acetyl-L-glutamate 5-phosphate + NADPH + H+ (R03443, EC 1.2.1.38). Catalysed by N-acetyl-gamma-glutamyl-phosphate reductase: argC (WCX49_10860).
  sn-Glycerol 3-phosphate <=> Glycerone phosphate. sn-Glycerol 3-phosphate + NAD+ <=> Glycerone phosphate + NADH + H+ (R00842, EC 1.1.1.94). Catalysed by glycerol-3-phosphate dehydrogenase (NAD(P)+): WCX49_04565.
  sn-Glycerol 3-phosphate <=> Glycerone phosphate. sn-Glycerol 3-phosphate + NADP+ <=> Glycerone phosphate + NADPH + H+ (R00844, EC 1.1.1.94). Catalysed by glycerol-3-phosphate dehydrogenase (NAD(P)+): WCX49_04565.
  D-Ribulose 5-phosphate <=> D-Xylulose 5-phosphate (R01529, EC 5.1.3.1). Catalysed by ribulose-phosphate 3-epimerase: rpe (WCX49_02305).
  D-Fructose 1,6-bisphosphate <=> Glycerone phosphate + D-Glyceraldehyde 3-phosphate (R01068, EC 4.1.2.13). Catalysed by fructose-bisphosphate aldolase, class II: fbaA (WCX49_07460).
  D-Glyceraldehyde 3-phosphate <=> 3-Phospho-D-glyceroyl phosphate. D-Glyceraldehyde 3-phosphate + Orthophosphate + NAD+ <=> 3-Phospho-D-glyceroyl phosphate + NADH + H+ (R01061, EC 1.2.1.12). Catalysed by glyceraldehyde 3-phosphate dehydrogenase (phosphorylating): gap (WCX49_10565).
  D-Glyceraldehyde 3-phosphate + D-Fructose 6-phosphate <=> D-Erythrose 4-phosphate + D-Xylulose 5-phosphate. D-Fructose 6-phosphate + D-Glyceraldehyde 3-phosphate <=> D-Erythrose 4-phosphate + D-Xylulose 5-phosphate (R01067, EC 2.2.1.1). Catalysed by transketolase: tkt (WCX49_12165).
  D-Glyceraldehyde 3-phosphate + Sedoheptulose 7-phosphate <=> D-Xylulose 5-phosphate + D-Ribose 5-phosphate. Sedoheptulose 7-phosphate + D-Glyceraldehyde 3-phosphate <=> D-Ribose 5-phosphate + D-Xylulose 5-phosphate (R01641, EC 2.2.1.1). Catalysed by transketolase: tkt.
  D-Ribose 5-phosphate <=> D-Ribulose 5-phosphate (R01056, EC 5.3.1.6). Catalysed by ribose 5-phosphate isomerase B: rpiB (WCX49_06255).
  Indole <=> L-Tryptophan. L-Serine + Indole <=> L-Tryptophan + H2O (R00674, EC 4.2.1.20). Catalysed by tryptophan synthase alpha chain: trpA.
  Urea-1-carboxylate <=> CO2. Urea-1-carboxylate + H2O <=> 2 CO2 + 2 Ammonia (R00005, EC 3.5.1.54). Catalysed by allophanate hydrolase: atzF (WCX49_06095).
  L-Arginine <=> Agmatine. L-Arginine <=> Agmatine + CO2 (R00566, EC 4.1.1.19). Catalysed by arginine decarboxylase: speA (WCX49_05135).
  N1-[(S)-3-amino-3-carboxypropyl]agmatine <=> N1-(3-Aminopropyl)agmatine. N1-[(S)-3-amino-3-carboxypropyl]agmatine <=> N1-(3-Aminopropyl)agmatine + CO2 (R13284, EC 4.1.1.127). Catalysed by carboxyaminopropylagmatine decarboxylase: nspC (WCX49_06015).
  (S)-Malate <=> Fumarate. (S)-Malate <=> Fumarate + H2O (R01082, EC 4.2.1.2). Catalysed by fumarate hydratase, class II: fumC (WCX49_06785).
  D-Glucose 1-phosphate <=> alpha-D-Glucose 6-phosphate (R00959, EC 5.4.2.2). Catalysed by phosphoglucomutase: pgm (WCX49_00160).
  beta-D-Glucose 6-phosphate <=> D-Glucono-1,5-lactone 6-phosphate. beta-D-Glucose 6-phosphate + NADP+ <=> D-Glucono-1,5-lactone 6-phosphate + NADPH + H+ (R02736, EC 1.1.1.363, 1.1.1.49). Catalysed by glucose-6-phosphate 1-dehydrogenase: zwf (WCX49_00055).
  D-Glucono-1,5-lactone 6-phosphate <=> 6-Phospho-D-gluconate. D-Glucono-1,5-lactone 6-phosphate + H2O <=> 6-Phospho-D-gluconate (R02035, EC 3.1.1.31). Catalysed by 6-phosphogluconolactonase: pgl (WCX49_00060).
  beta-D-Glucose 6-phosphate <=> D-Glucono-1,5-lactone 6-phosphate. beta-D-Glucose 6-phosphate + NAD+ <=> D-Glucono-1,5-lactone 6-phosphate + NADH + H+ (R10907, EC 1.1.1.363). Catalysed by glucose-6-phosphate 1-dehydrogenase: zwf.
  D-Glucose 1-phosphate <=> D-Glucose 6-phosphate (R08639, EC 5.4.2.2). Catalysed by phosphoglucomutase: pgm.
  D-Glucose 6-phosphate <=> D-Glucose. ATP + D-Glucose <=> ADP + D-Glucose 6-phosphate (R00299, EC 2.7.1.2). Catalysed by glucokinase: glk (WCX49_03760).
  Starch <=> D-Glucose 1-phosphate. Starch + Orthophosphate <=> Amylose + D-Glucose 1-phosphate (R02111, EC 2.4.1.1). Catalysed by glycogen phosphorylase: glgP (WCX49_06970); 4-alpha-glucanotransferase: malQ (WCX49_02595).
  Succinate <=> Succinyl-CoA. ATP + Succinate + CoA <=> ADP + Orthophosphate + Succinyl-CoA (R00405, EC 6.2.1.5). Catalysed by succinyl-CoA synthetase alpha subunit: sucD (WCX49_06775); succinyl-CoA synthetase beta subunit: sucC (WCX49_06780).
  Succinate <=> Fumarate. Quinone + Succinate <=> Hydroquinone + Fumarate (R02164, EC 1.3.5.1). Catalysed by succinate dehydrogenase iron-sulfur subunit: sdhB (WCX49_06190).
  L-Threonine <=> 2-Oxobutanoate. L-Threonine <=> 2-Oxobutanoate + Ammonia (R00996, EC 4.3.1.19). Catalysed by threonine dehydratase: ilvA.
  Fe-coproporphyrin III <=> Coproporphyrin III. Fe-coproporphyrin III + 2 H+ <=> Coproporphyrin III + Fe2+ (R11329, EC 4.99.1.9). Catalysed by protoporphyrin/coproporphyrin ferrochelatase: hemH.
  Aminofructose 6-phosphate <=> Iminoerythrose 4-phosphate. Aminofructose 6-phosphate + D-Ribose 5-phosphate <=> Iminoerythrose 4-phosphate + Sedoheptulose 7-phosphate (R06590, EC 2.2.1.1). Catalysed by transketolase: tkt.
  IMP <=> 1-(5'-Phosphoribosyl)-5-formamido-4-imidazolecarboxamide. IMP + H2O <=> 1-(5'-Phosphoribosyl)-5-formamido-4-imidazolecarboxamide (R01127, EC 3.5.4.10). Catalysed by phosphoribosylaminoimidazolecarboxamide formyltransferase / IMP cyclohydrolase: purH (WCX49_10430).
  Xanthosine 5'-phosphate <=> Xanthosine. Xanthosine 5'-phosphate + H2O <=> Xanthosine + Orthophosphate (R02719, EC 3.1.3.5). Catalysed by 5'/3'-nucleotidase: surE (WCX49_10900).
  L-Asparagine <=> L-Aspartate. L-Asparagine + H2O <=> L-Aspartate + Ammonia (R00485, EC 3.5.1.1). Catalysed by L-asparaginase: WCX49_02830.
  Sulfate <=> Adenylyl sulfate. ATP + Sulfate <=> Diphosphate + Adenylyl sulfate (R00529, EC 2.7.7.4). Catalysed by sulfate adenylyltransferase subunit 1: cysN (WCX49_13040); sulfate adenylyltransferase subunit 2: cysD (WCX49_13045).
  L-Asparagine <=> L-Aspartate. ATP + L-Aspartate + L-Glutamine + H2O <=> AMP + Diphosphate + L-Asparagine + L-Glutamate (R00578, EC 6.3.5.4). Catalysed by asparagine synthase (glutamine-hydrolysing): asnB (WCX49_12605).
  5-Phosphoribosylamine <=> 5-Phospho-alpha-D-ribose 1-diphosphate. 5-Phosphoribosylamine + Diphosphate + L-Glutamate <=> L-Glutamine + 5-Phospho-alpha-D-ribose 1-diphosphate + H2O (R01072, EC 2.4.2.14). Catalysed by amidophosphoribosyltransferase: purF (WCX49_12070).
  beta-D-Glucose <=> beta-D-Glucose 6-phosphate. ATP + beta-D-Glucose <=> ADP + beta-D-Glucose 6-phosphate (R01600, EC 2.7.1.2). Catalysed by glucokinase: glk.
  Apo-[acyl-carrier protein] <=> Acyl-carrier protein. CoA + Apo-[acyl-carrier protein] <=> Adenosine 3',5'-bisphosphate + Acyl-carrier protein (R01625, EC 2.7.8.7). Catalysed by holo-[acyl-carrier protein] synthase: acpS (WCX49_03810).
  alpha-D-Glucose <=> alpha-D-Glucose 6-phosphate. ATP + alpha-D-Glucose <=> ADP + alpha-D-Glucose 6-phosphate (R01786, EC 2.7.1.2). Catalysed by glucokinase: glk.
  N-Acetylornithine <=> N-Acetyl-L-glutamate 5-semialdehyde. N-Acetylornithine + 2-Oxoglutarate <=> N-Acetyl-L-glutamate 5-semialdehyde + L-Glutamate (R02283, EC 2.6.1.11). Catalysed by acetylornithine/N-succinyldiaminopimelate aminotransferase: WCX49_03775.
  5-Phosphoribosylamine <=> 5'-Phosphoribosylglycinamide. ATP + 5-Phosphoribosylamine + Glycine <=> ADP + Orthophosphate + 5'-Phosphoribosylglycinamide (R04144, EC 6.3.4.13). Catalysed by phosphoribosylamine---glycine ligase: purD (WCX49_10780).
  5'-Phosphoribosylglycinamide <=> 5'-Phosphoribosyl-N-formylglycinamide. 10-Formyltetrahydrofolate + 5'-Phosphoribosylglycinamide <=> Tetrahydrofolate + 5'-Phosphoribosyl-N-formylglycinamide (R04325, EC 2.1.2.2). Catalysed by phosphoribosylglycinamide formyltransferase 1: purN (WCX49_00675).
  5'-Phosphoribosyl-N-formylglycinamide <=> 2-(Formamido)-N1-(5'-phosphoribosyl)acetamidine. ATP + 5'-Phosphoribosyl-N-formylglycinamide + L-Glutamine + H2O <=> ADP + Orthophosphate + 2-(Formamido)-N1-(5'-phosphoribosyl)acetamidine + L-Glutamate (R04463, EC 6.3.5.3). Catalysed by phosphoribosylformylglycinamidine synthase subunit PurS: purS (WCX49_08685); phosphoribosylformylglycinamidine synthase subunit PurQ / glutaminase: purQ; phosphoribosylformylglycinamidine synthase subunit PurL: purL (WCX49_03385).
  2-(Formamido)-N1-(5'-phosphoribosyl)acetamidine <=> Aminoimidazole ribotide. ATP + 2-(Formamido)-N1-(5'-phosphoribosyl)acetamidine <=> ADP + Orthophosphate + Aminoimidazole ribotide (R04208, EC 6.3.3.1). Catalysed by phosphoribosylformylglycinamidine cyclo-ligase: purM (WCX49_01235).
  1-(5-Phospho-D-ribosyl)-5-amino-4-imidazolecarboxylate <=> 1-(5'-Phosphoribosyl)-5-amino-4-(N-succinocarboxamide)-imidazole. ATP + 1-(5-Phospho-D-ribosyl)-5-amino-4-imidazolecarboxylate + L-Aspartate <=> ADP + Orthophosphate + 1-(5'-Phosphoribosyl)-5-amino-4-(N-succinocarboxamide)-imidazole (R04591, EC 6.3.2.6). Catalysed by phosphoribosylaminoimidazole-succinocarboxamide synthase: purC (WCX49_08680).
  1-(5'-Phosphoribosyl)-5-amino-4-(N-succinocarboxamide)-imidazole <=> 1-(5'-Phosphoribosyl)-5-amino-4-imidazolecarboxamide. 1-(5'-Phosphoribosyl)-5-amino-4-(N-succinocarboxamide)-imidazole <=> Fumarate + 1-(5'-Phosphoribosyl)-5-amino-4-imidazolecarboxamide (R04559, EC 4.3.2.2). Catalysed by adenylosuccinate lyase: purB (WCX49_13130).
  1-(5'-Phosphoribosyl)-5-amino-4-imidazolecarboxamide <=> 1-(5'-Phosphoribosyl)-5-formamido-4-imidazolecarboxamide. 10-Formyltetrahydrofolate + 1-(5'-Phosphoribosyl)-5-amino-4-imidazolecarboxamide <=> Tetrahydrofolate + 1-(5'-Phosphoribosyl)-5-formamido-4-imidazolecarboxamide (R04560, EC 2.1.2.3). Catalysed by phosphoribosylaminoimidazolecarboxamide formyltransferase / IMP cyclohydrolase: purH.
  UDP-glucose <=> D-Glucose 1-phosphate. UTP + D-Glucose 1-phosphate <=> Diphosphate + UDP-glucose (R00289, EC 2.7.7.9). Catalysed by UTP--glucose-1-phosphate uridylyltransferase: galU (WCX49_08035).

## Other genes on the map
  plsX (WCX49_03300): phosphate acyltransferase [K03621; EC 2.3.1.274]
  aguB (WCX49_11535): N-carbamoylputrescine amidase [K12251; EC 3.5.1.53]

## Modules complete in this genome
  Valine/isoleucine biosynthesis, pyruvate => valine / 2-oxobutanoate => isoleucine (M00019)
  Cysteine biosynthesis, serine => cysteine (M00021)
  Shikimate pathway, phosphoenolpyruvate + erythrose-4P => chorismate (M00022)
  Tryptophan biosynthesis, chorismate => tryptophan (M00023)
  Histidine biosynthesis, PRPP => histidine (M00026)
  Heme biosynthesis, plants and bacteria, glutamate => heme (M00121)
  Leucine biosynthesis, 2-oxoisovalerate => 2-oxoisocaproate (M00432)
